One subsystem of AGORA2 Cutibacterium acnes HL045PA1, a genome-scale metabolic model of Cutibacterium acnes HL045PA1, version 2.01: 21 reactions and 25 genes.

- Citrate <=> cis-Aconitate + Water in the cytosol. aconitase (half-reaction A, Citrate hydro-lyase) (EC 4.2.1.3), encoded by unknown gene and (HMPREF9566_RS02560 or WP_002517957.1). MetaNetX MNXR443.
- cis-Aconitate + Water <=> Isocitrate in the cytosol. aconitase (half-reaction B, Isocitrate hydro-lyase) (EC 4.2.1.3), encoded by (HMPREF9566_RS02560 or WP_002517957.1) and unknown gene. MetaNetX MNXR30609.
- Isocitrate + Nicotinamide adenine dinucleotide phosphate => 2-Oxoglutarate + Carbon dioxide + Nicotinamide adenine dinucleotide phosphate - reduced in the cytosol. Isocitrate Dehydrogenase (NADP) (EC 1.1.1.42), encoded by 765068.3.2407_10.peg or 765068.3.2407_10.peg.
- Carbon dioxide + Reduced ferredoxin + Succinyl-CoA <=> 2-Oxoglutarate + Coenzyme A + Oxidized ferredoxin + proton in the cytosol. 2-oxoglutarate synthase (rev) (EC 1.2.7.3), encoded by 765068.3.1019_15.peg or 765068.3.1020_14.peg. MetaNetX MNXR84838.
- 2-Oxoglutarate + proton + Thiamine diphosphate => 3-Carboxy-1-hydroxypropyl-ThPP + Carbon dioxide in the cytosol. 2-oxoglutarate dehydrogenase (EC 1.2.4.2), encoded by 765068.3.2127_11.peg. MetaNetX MNXR70375.
- 3-Carboxy-1-hydroxypropyl-ThPP + lipoamide <=> S-Succinyldihydrolipoamide + Thiamine diphosphate in the cytosol. 3-Carboxy-1-hydroxypropyl-ThPP:lipoamide (EC 1.2.4.2), encoded by 765068.3.2127_11.peg. MetaNetX MNXR79613.
- Citrate + Coenzyme A + proton <=> Acetyl-CoA + Water + Oxaloacetate in the cytosol. Oxaloacetate synthase, reversible (EC 2.3.3.1, 2.3.3.3, 4.1.3.7), encoded by 765068.3.1151.peg or 765068.3.1190.peg. MetaNetX MNXR1298.
- L-malate + Nicotinamide adenine dinucleotide <=> proton + Nicotinamide adenine dinucleotide - reduced + Oxaloacetate in the cytosol. Malate Dehydrogenase (EC 1.1.1.299, 1.1.1.37), encoded by 765068.3.2403_38.peg. Rhea 21435; KEGG R00342; MetaNetX MNXR101439.
- ITP(3-) + Oxaloacetate => Carbon dioxide + IDP(3-) + Phosphoenolpyruvate in the cytosol. ITP oxaloacetate carboxy lyase adding ITP phosphoenolpyruvate forming, irreversible, encoded by HMPREF9566_RS01920.
- ATP + Oxaloacetate <=> ADP + Carbon dioxide + Phosphoenolpyruvate in the cytosol. phosphoenolpyruvate carboxykinase (EC 4.1.1.49), no gene assigned. MetaNetX MNXR4383.
- Flavin adenine dinucleotide reduced + Ubiquinone-8 <=> Flavin adenine dinucleotide oxidized + Ubiquinol-8 in the cytosol. succinate dehyrdogenase (EC 1.3.99.1), encoded by (HMPREF9566_RS05885 or HMPREF9566_RS03100) and (HMPREF9566_RS03105 or HMPREF9566_RS05880). MetaNetX MNXR84240.
- Fumarate + Menaquinol 8 => Menaquinone 8 + Succinate in the cytosol. fumarate reductase (EC 1.3.99.1), encoded by 765068.3.1206_23.peg or 765068.3.1207_22.peg or 765068.3.1811_22.peg or 765068.3.1812_23.peg. MetaNetX MNXR26704.
- Menaquinone 8 + Succinate => Fumarate + Menaquinol 8 in the cytosol. succinate dehydrogenase (irreversible) (menaquinone8), encoded by 765068.3.1208_30.peg or 765068.3.1810_30.peg.
- 2-Demethylmenaquinol 8 + Fumarate => 2-Demethylmenaquinone 8 + Succinate in the cytosol. fumarate reductase (EC 1.3.99.1), encoded by 765068.3.1206_23.peg or 765068.3.1207_22.peg or 765068.3.1811_22.peg or 765068.3.1812_23.peg. MetaNetX MNXR69006.
- Flavin adenine dinucleotide oxidized + Succinate => Flavin adenine dinucleotide reduced + Fumarate in the cytosol. succinate dehydrogenase, no gene assigned.
- Fumarate + Ubiquinol-8 => Ubiquinone-8 + Succinate in the cytosol. fumarate reductase (EC 1.3.99.1), no gene assigned.
- Ubiquinone-8 + Succinate => Fumarate + Ubiquinol-8 in the cytosol. succinate dehydrogenase (irreversible) (EC 1.3.5.2), encoded by 765068.3.1208_30.peg or 765068.3.1810_30.peg. MetaNetX MNXR69008.
- Fumarate + Water <=> L-malate in the cytosol. Fumarase (EC 4.2.1.2), encoded by 765068.3.347_36.peg. Rhea 12463; KEGG R01082; MetaNetX MNXR99705.
- L-malate + Nicotinamide adenine dinucleotide => Carbon dioxide + Nicotinamide adenine dinucleotide - reduced + Pyruvate in the cytosol. malic enzyme (NAD) (EC 1.1.1.38), encoded by HMPREF9566_RS03405 or HMPREF9566_RS07940. MetaNetX MNXR3470.
- ATP + Coenzyme A + Succinate <=> ADP + hydrogenphosphate + Succinyl-CoA in the cytosol. succinyl-CoA synthetase (ADP-forming) (EC 6.2.1.5), encoded by 765068.3.2388_21.peg or 765068.3.2389_20.peg. MetaNetX MNXR4958.
- dihydrolipoamide + Succinyl-CoA => S-Succinyldihydrolipoamide + Coenzyme A in the cytosol. succinyl-CoA:enzyme N6-(dihydrolipoyl)lysine S-succinyltransferase, irreversible, encoded by 765068.3.2127_11.peg.

Subsystem: Citric acid cycle